One subsystem of KBase model GCF_000695235.1, a genome-scale metabolic model of Streptomyces noursei: 3 reactions and 2 genes.
The model file names no subsystems; reactions are grouped by the subsystem or pathway that their identifiers have in BiGG, VMH, KEGG or MetaCyc, so a group may be only a fragment of its pathway.

1. L-gulono-1,4-lactone:oxygen 2-oxidoreductase, EC 1.1.3.8
   O2 + L-Gulonolactone → H2O2 + L-xylo-Hexulonolactone  (cytosol)
   Genes: DC74_RS10135

2. rxn00449, EC 1.1.3.8
   L-Ascorbate + H+ ⇌ L-xylo-Hexulonolactone  (cytosol)
   Genes: DC74_RS10135

3. 5-Dehydro-4-deoxy-D-glucarate hydro-lyase (decarboxylating), EC 4.2.1.41
   H+ + 5-Dehydro-4-deoxy-D-glucarate → H2O + CO2 + 2,5-Dioxopentanoate  (cytosol)
   Genes: DC74_RS11645

Subsystem: Ascorbate and aldarate metabolism